Polyketide sugar unit biosynthesis - Candidatus Liberibacter asiaticus Ishi-1
KEGG pathway lat00523
Organism: Candidatus Liberibacter asiaticus Ishi-1 (Prokaryotes > Bacteria > Alphaproteobacteria > Liberibacter)
The steps and any description are KEGG's general ones. This genome's genes are matched to them by orthology.
Only part of this genome's gene assignments is listed here.
Class: Metabolism > Metabolism of terpenoids and polyketides

dTDP-L-Rha biosynthesis, Glc-1P => dTDP-L-Rha (module M00793, complete in this genome)
Step 1: D-Glucose 1-phosphate => dTDP-glucose. dTTP + D-Glucose 1-phosphate <=> Diphosphate + dTDP-glucose (R02328, EC 2.7.7.24). Catalysed by glucose-1-phosphate thymidylyltransferase: rfbA (CGUJ_04105).
Step 2: dTDP-glucose => dTDP-4-oxo-6-deoxy-D-glucose. dTDP-glucose <=> dTDP-4-oxo-6-deoxy-D-glucose + H2O (R06513, EC 4.2.1.46). Catalysed by dTDP-glucose 4,6-dehydratase: rfbB (CGUJ_04095).
Step 3: dTDP-4-oxo-6-deoxy-D-glucose <=> dTDP-4-dehydro-beta-L-rhamnose (R06514, EC 5.1.3.13). Catalysed by dTDP-4-dehydrorhamnose 3,5-epimerase: rfbC (CGUJ_04090).
Step 4: dTDP-4-dehydro-beta-L-rhamnose => dTDP-L-rhamnose. dTDP-L-rhamnose + NADP+ <=> dTDP-4-dehydro-beta-L-rhamnose + NADPH + H+ (R02777, EC 1.1.1.133). Catalysed by dTDP-4-dehydrorhamnose reductase: rfbD (CGUJ_04100).

Modules complete in this genome
* dTDP-L-Rha biosynthesis, Glc-1P => dTDP-L-Rha (M00793)
